Path2Models BMID000000142050: Thiamine metabolism
Organism: Corynebacterium diphtheriae (strain 241)
9 reactions and 12 genes.
The model assigns no subsystems; reactions are grouped by the KEGG pathway of their KEGG reaction, so a group may be only a fragment of its pathway. Arrows are two-way because the pipeline did not curate directions.

- 2-iminoacetate <=> glycine in the intracellular. glycine oxidase (EC 1.4.3.19), encoded by CD241_0029.
- L-cysteine zwitterion + [Enzyme]-cysteine <=> L-alanine zwitterion + [Enzyme]-S-sulfanylcysteine in the intracellular. L-cysteine:[ThiI] sulfurtransferase (EC 2.8.1.7), encoded by CD241_0982 or CD241_1222.
- 2-Methyl-4-amino-5-hydroxymethylpyrimidine diphosphate + ADP <=> ATP + 4-amino-2-methyl-5-phosphonatomethylpyrimidine(2-) in the intracellular. ATP:4-amino-2-methyl-5-phosphomethylpyrimidine phosphotransferase (EC 2.7.4.7), encoded by CD241_0032 or MetaCyc_GHE3_37_MONOMER.
- H(+) + ADP + 4-amino-2-methyl-5-phosphonatomethylpyrimidine(2-) <=> ATP + 4-amino-5-hydroxymethyl-2-methylpyrimidine in the intracellular. ATP:4-amino-5-hydroxymethyl-2-methylpyrimidine 5-phosphotransferase (EC 2.7.1.49), encoded by CD241_0032.
- 4-amino-5-hydroxymethyl-2-methylpyrimidine <=> 5-amino-1-(5-phosphonato-D-ribosyl)imidazol-3-ium in the intracellular. R03472, encoded by CD241_0027.
- H(+) + 2-Methyl-4-amino-5-hydroxymethylpyrimidine diphosphate + 4-methyl-5-(2-phosphonatooxyethyl)thiazole(2-) <=> diphosphate(3-) + thiamine(1+) monophosphate(2-) in the intracellular. 2-methyl-4-amino-5-hydroxymethylpyrimidine-diphosphate:4-methyl-5-(2-phosphoethyl)-thiazole 2-methyl-4-aminopyridine-5-methenyltransferase (EC 2.5.1.3), encoded by CD241_0028 or MetaCyc_GHE3_33_MONOMER.
- ATP + thiamine(1+) monophosphate(2-) <=> ADP + Thiamine diphosphate in the intracellular. ATP:thiamin-phosphate phosphotransferase (EC 2.7.4.16), encoded by CD241_1044 or MetaCyc_GHE3_1072_MONOMER.
- H2O + Thiamine diphosphate <=> H(+) + thiamine(1+) monophosphate(2-) + phosphate in the intracellular. Thiamin diphosphate phosphohydrolase (EC 3.6.1.15), encoded by CD241_1044.
- H(+) + pyruvate + D-glyceraldehyde 3-phosphate <=> CO(2) + 1-deoxy-D-xylulose 5-phosphate(2-) in the intracellular. 1-Deoxy-D-xylulose-5-phosphate pyruvate-lyase (carboxylating) (EC 2.2.1.7), encoded by CD241_1342 or MetaCyc_GHE3_1379_MONOMER.